EMBL GEMs Pseudomonas putida PA14H7: Glycerophospholipid metabolism
Organism: Pseudomonas putida PA14H7
118 reactions and 26 genes.
The model file names no subsystems; reactions are grouped by the subsystem or pathway that their identifiers have in BiGG, VMH, KEGG or MetaCyc, so a group may be only a fragment of its pathway.

1. 2-acyl-glycerophospho-ethanolamine acyltransferase (n-C14:0)
   2-Acyl-sn-glycero-3-phosphoethanolamine (n-C14:0) + ATP + Tetradecanoate (n-C14:0) => AMP + Phosphatidylethanolamine (ditetradecanoyl, n-C14:0) + Diphosphate  (cytosol)
   Genes: WP_038993956.1 or WP_038997295.1

2. 2-acyl-glycerophospho-ethanolamine acyltransferase (n-C14:1)
   2-Acyl-sn-glycero-3-phosphoethanolamine (n-C14:1) + ATP + Tetradecenoate (n-C14:1) => AMP + Phosphatidylethanolamine (ditetradec-7-enoyl, n-C14:1) + Diphosphate  (cytosol)
   Genes: WP_038993956.1 or WP_038997295.1

3. 2-acyl-glycerophospho-glycerol acyltransferase (n-C14:1)
   2-Acyl-sn-glycero-3-phosphoglycerol (n-C14:1) + ATP + Tetradecenoate (n-C14:1) => AMP + Phosphatidylglycerol (ditetradec-7-enoyl, n-C14:1) + Diphosphate  (cytosol)
   Genes: WP_038993956.1 or WP_038997295.1

4. Acyl-(acyl carrier protein):phosphate acyltransferase (C12:0)
   Dodecanoyl-ACP (n-C12:0ACP) + H+ + Phosphate => Acyl carrier protein + Dodecanoly-phosphate (n-C12:0)  (cytosol)
   Genes: WP_003175607.1 and WP_080764696.1

5. Acyl-phosphate:glycerol-3-phosphate acyltransferase (C12:0)
   Dodecanoly-phosphate (n-C12:0) + Glycerol 3-phosphate => 1-dodecanoyl-sn-glycerol 3-phosphate + H+ + Phosphate  (cytosol)
   Genes: WP_095163108.1

6. 1-tetradecanoyl-sn-glycerol 3-phosphate O-acyltransferase (n-C12:0), EC 2.3.1.51
   1-dodecanoyl-sn-glycerol 3-phosphate + Dodecanoyl-ACP (n-C12:0ACP) => Acyl carrier protein + 1,2-didodecanoyl-sn-glycerol 3-phosphate  (cytosol)
   Genes: WP_038994094.1 or WP_038997611.1 or WP_038997886.1

7. CDP-diacylglycerol synthetase (n-C12:0), EC 2.7.7.41
   CTP + H+ + 1,2-didodecanoyl-sn-glycerol 3-phosphate => CDP-1,2-didodecanoylglycerol + Diphosphate  (cytosol)
   Genes: WP_038996740.1 or WP_038997296.1

8. Phosphatidylglycerol synthase (n-C12:0), EC 2.7.8.5
   CDP-1,2-didodecanoylglycerol + Glycerol 3-phosphate => CMP + H+ + Phosphatidylglycerophosphate (didodecanoyl, n-C12:0)  (cytosol)
   Genes: WP_038995609.1

9. Phosphatidylglycerol phosphate phosphatase (n-C14:0), EC 3.1.3.27
   H2O + Phosphatidylglycerophosphate (didodecanoyl, n-C12:0) => Phosphatidylglycerol (didodecanoyl, n-C12:0) + Phosphate  (cytosol)
   Genes: WP_038998532.1

10. Phosphatidylserine syntase (n-C12:0), EC 2.7.8.8
   CDP-1,2-didodecanoylglycerol + L-Serine => CMP + H+ + Phosphatidylserine (didodecanoyl, n-C12:0)  (cytosol)
   Genes: WP_010223018.1

11. Phosphatidylserine decarboxylase (n-C12:0), EC 4.1.1.65
   H+ + Phosphatidylserine (didodecanoyl, n-C12:0) => CO2 + Phosphatidylethanolamine (didodecanoyl, n-C12:0)  (cytosol)
   Genes: WP_038997462.1

12. Phosphatidate phosphatase (n-C12:0)
   H2O + 1,2-didodecanoyl-sn-glycerol 3-phosphate => 1,2-Diacyl-sn-glycerol (didodecanoyl, n-C12:0) + Phosphate  (cytosol)

13. Diacylglycerol kinase (n-C12:0)
   1,2-Diacyl-sn-glycerol (didodecanoyl, n-C12:0) + ATP => ADP + H+ + 1,2-didodecanoyl-sn-glycerol 3-phosphate  (cytosol)
   Genes: WP_038996675.1

14. Acyl-(acyl carrier protein):phosphate acyltransferase (C14:0)
   H+ + Myristoyl-ACP (n-C14:0ACP) + Phosphate => Acyl carrier protein + Tetradecanoyl-phosphate (n-C14:0)  (cytosol)
   Genes: WP_003175607.1 and WP_080764696.1

15. Acyl-phosphate:glycerol-3-phosphate acyltransferase (C14:0)
   Glycerol 3-phosphate + Tetradecanoyl-phosphate (n-C14:0) => 1-tetradecanoyl-sn-glycerol 3-phosphate + H+ + Phosphate  (cytosol)
   Genes: WP_095163108.1

16. 1-tetradecanoyl-sn-glycerol 3-phosphate O-acyltransferase (n-C14:0), EC 2.3.1.51
   1-tetradecanoyl-sn-glycerol 3-phosphate + Myristoyl-ACP (n-C14:0ACP) => Acyl carrier protein + 1,2-ditetradecanoyl-sn-glycerol 3-phosphate  (cytosol)
   Genes: WP_038997611.1 or WP_038997886.1

17. CDP-diacylglycerol synthetase (n-C14:0), EC 2.7.7.41
   CTP + H+ + 1,2-ditetradecanoyl-sn-glycerol 3-phosphate => CDP-1,2-ditetradecanoylglycerol + Diphosphate  (cytosol)
   Genes: WP_038997296.1

18. Phosphatidylglycerol synthase (n-C14:0)
   CDP-1,2-ditetradecanoylglycerol + Glycerol 3-phosphate => CMP + H+ + Phosphatidylglycerophosphate (ditetradecanoyl, n-C14:0)  (cytosol)

19. Phosphatidylglycerol phosphate phosphatase (n-C14:0)
   H2O + Phosphatidylglycerophosphate (ditetradecanoyl, n-C14:0) => Phosphatidylglycerol (ditetradecanoyl, n-C14:0) + Phosphate  (cytosol)

20. Phosphatidate phosphatase (n-C14:0)
   H2O + 1,2-ditetradecanoyl-sn-glycerol 3-phosphate => 1,2-Diacyl-sn-glycerol (ditetradecanoyl, n-C14:0) + Phosphate  (cytosol)

21. Diacylglycerol kinase (n-C14:0)
   1,2-Diacyl-sn-glycerol (ditetradecanoyl, n-C14:0) + ATP => ADP + H+ + 1,2-ditetradecanoyl-sn-glycerol 3-phosphate  (cytosol)
   Genes: WP_038996675.1

22. Acyl-(acyl carrier protein):phosphate acyltransferase (C14:1)
   H+ + Phosphate + Cis-tetradec-7-enoyl-[acyl-carrier protein] (n-C14:1) => Acyl carrier protein + Tetradecanoyl-phosphate (n-C14:1)  (cytosol)
   Genes: WP_003175607.1 and WP_080764696.1

23. Acyl-phosphate:glycerol-3-phosphate acyltransferase (C14:1)
   Glycerol 3-phosphate + Tetradecanoyl-phosphate (n-C14:1) => 1-tetradec-7-enoyl-sn-glycerol 3-phosphate + H+ + Phosphate  (cytosol)
   Genes: WP_095163108.1

24. 1-tetradec-7-enoyl-sn-glycerol 3-phosphate O-acyltransferase (n-C14:1), EC 2.3.1.51
   1-tetradec-7-enoyl-sn-glycerol 3-phosphate + Cis-tetradec-7-enoyl-[acyl-carrier protein] (n-C14:1) => Acyl carrier protein + 1,2-ditetradec-7-enoyl-sn-glycerol 3-phosphate  (cytosol)
   Genes: WP_038997611.1

25. CDP-diacylglycerol synthetase (n-C14:1), EC 2.7.7.41
   CTP + H+ + 1,2-ditetradec-7-enoyl-sn-glycerol 3-phosphate => CDP-1,2-ditetradec-7-enoylglycerol + Diphosphate  (cytosol)
   Genes: WP_038997296.1

26. CDP-Diacylglycerol pyrophostatase (n-C14:1), EC 3.6.1.26
   CDP-1,2-ditetradec-7-enoylglycerol + H2O => CMP + 2 H+ + 1,2-ditetradec-7-enoyl-sn-glycerol 3-phosphate  (cytosol)

27. Phosphatidate phosphatase (n-C14:1)
   H2O + 1,2-ditetradec-7-enoyl-sn-glycerol 3-phosphate => 1,2-Diacyl-sn-glycerol (ditetradec-7-enoyl, n-C14:1) + Phosphate  (cytosol)

28. Diacylglycerol kinase (n-C14:1)
   1,2-Diacyl-sn-glycerol (ditetradec-7-enoyl, n-C14:1) + ATP => ADP + H+ + 1,2-ditetradec-7-enoyl-sn-glycerol 3-phosphate  (cytosol)
   Genes: WP_038996675.1

29. Acyl-(acyl carrier protein):phosphate acyltransferase (C16:0)
   H+ + Palmitoyl-ACP (n-C16:0ACP) + Phosphate => Acyl carrier protein + Hexadecanoyl-phosphate (n-C16:0)  (cytosol)
   Genes: WP_003175607.1 and WP_080764696.1

30. Acyl-phosphate:glycerol-3-phosphate acyltransferase (C16:0)
   Glycerol 3-phosphate + Hexadecanoyl-phosphate (n-C16:0) => 1-hexadecanoyl-sn-glycerol 3-phosphate + H+ + Phosphate  (cytosol)
   Genes: WP_095163108.1

31. 1-hexadecanoyl-sn-glycerol 3-phosphate O-acyltransferase (n-C16:0), EC 2.3.1.51
   1-hexadecanoyl-sn-glycerol 3-phosphate + Palmitoyl-ACP (n-C16:0ACP) => Acyl carrier protein + 1,2-dihexadecanoyl-sn-glycerol 3-phosphate  (cytosol)
   Genes: WP_038993988.1 or WP_038994094.1 or WP_038997611.1 or WP_038997886.1

32. CDP-diacylglycerol synthetase (n-C16:0), EC 2.7.7.41
   CTP + H+ + 1,2-dihexadecanoyl-sn-glycerol 3-phosphate => CDP-1,2-dihexadecanoylglycerol + Diphosphate  (cytosol)
   Genes: WP_038996740.1 or WP_038997296.1

33. CDPPT160
   CDP-1,2-dihexadecanoylglycerol + Myo-Inositol => CMP + H+ + Phosphatidyl 1D myo inositol  (cytosol)

34. Phosphatidylglycerol synthase (n-C16:0), EC 2.7.8.5
   CDP-1,2-dihexadecanoylglycerol + Glycerol 3-phosphate => CMP + H+ + Phosphatidylglycerophosphate (dihexadecanoyl, n-C16:0)  (cytosol)
   Genes: WP_038995609.1

35. Phosphatidylglycerol phosphate phosphatase (n-C16:0), EC 3.1.3.27
   H2O + Phosphatidylglycerophosphate (dihexadecanoyl, n-C16:0) => Phosphatidylglycerol (dihexadecanoyl, n-C16:0) + Phosphate  (cytosol)
   Genes: WP_038998532.1

36. Phosphatidylserine syntase (n-C16:0), EC 2.7.8.8
   CDP-1,2-dihexadecanoylglycerol + L-Serine => CMP + H+ + Phosphatidylserine (dihexadecanoyl, n-C16:0)  (cytosol)
   Genes: WP_010223018.1

37. Phosphatidylserine decarboxylase (n-C16:0), EC 4.1.1.65
   H+ + Phosphatidylserine (dihexadecanoyl, n-C16:0) => CO2 + Phosphatidylethanolamine (dihexadecanoyl, n-C16:0)  (cytosol)
   Genes: WP_038997462.1

38. Acyl-(acyl carrier protein):phosphate acyltransferase (C16:1)
   H+ + Cis-hexadec-9-enoyl-[acyl-carrier protein] (n-C16:1) + Phosphate => Acyl carrier protein + Hexadecanoyl-phosphate (n-C16:1)  (cytosol)
   Genes: WP_003175607.1 and WP_080764696.1

39. Acyl-phosphate:glycerol-3-phosphate acyltransferase (C16:1)
   Glycerol 3-phosphate + Hexadecanoyl-phosphate (n-C16:1) => 1-hexadec-9-enoyl-sn-glycerol 3-phosphate + H+ + Phosphate  (cytosol)
   Genes: WP_095163108.1

40. 1-hexadec-7-enoyl-sn-glycerol 3-phosphate O-acyltransferase (n-C16:1), EC 2.3.1.51
   1-hexadec-9-enoyl-sn-glycerol 3-phosphate + Cis-hexadec-9-enoyl-[acyl-carrier protein] (n-C16:1) => Acyl carrier protein + 1,2-dihexadec-9-enoyl-sn-glycerol 3-phosphate  (cytosol)
   Genes: WP_038994094.1 or WP_038997611.1 or WP_038997886.1

41. CDP-diacylglycerol synthetase (n-C16:1), EC 2.7.7.41
   CTP + H+ + 1,2-dihexadec-9-enoyl-sn-glycerol 3-phosphate => CDP-1,2-dihexadec-9-enoylglycerol + Diphosphate  (cytosol)
   Genes: WP_038996740.1 or WP_038997296.1

42. Phosphatidylglycerol synthase (n-C16:1), EC 2.7.8.5
   CDP-1,2-dihexadec-9-enoylglycerol + Glycerol 3-phosphate => CMP + H+ + Phosphatidylglycerophosphate (dihexadec-9-enoyl, n-C16:1)  (cytosol)
   Genes: WP_038995609.1

43. Phosphatidylglycerol phosphate phosphatase (n-C16:1), EC 3.1.3.27
   H2O + Phosphatidylglycerophosphate (dihexadec-9-enoyl, n-C16:1) => Phosphatidylglycerol (dihexadec-9-enoyl, n-C16:1) + Phosphate  (cytosol)
   Genes: WP_038998532.1

44. Phosphatidylserine syntase (n-C16:1), EC 2.7.8.8
   CDP-1,2-dihexadec-9-enoylglycerol + L-Serine => CMP + H+ + Phosphatidylserine (dihexadec-9-enoyl, n-C16:1)  (cytosol)
   Genes: WP_010223018.1

45. Phosphatidylserine decarboxylase (n-C16:1), EC 4.1.1.65
   H+ + Phosphatidylserine (dihexadec-9-enoyl, n-C16:1) => CO2 + Phosphatidylethanolamine (dihexadec-9enoyl, n-C16:1)  (cytosol)
   Genes: WP_038997462.1

46. Acyl-(acyl carrier protein):phosphate acyltransferase (C18:0)
   H+ + Octadecanoyl-ACP (n-C18:0ACP) + Phosphate => Acyl carrier protein + Octadecanoyl-phosphate (n-C18:0)  (cytosol)
   Genes: WP_003175607.1 and WP_080764696.1

47. Acyl-phosphate:glycerol-3-phosphate acyltransferase (C18:0)
   Glycerol 3-phosphate + Octadecanoyl-phosphate (n-C18:0) => 1-octadecanoyl-sn-glycerol 3-phosphate + H+ + Phosphate  (cytosol)
   Genes: WP_095163108.1

48. 1-octadecanoyl-sn-glycerol 3-phosphate O-acyltransferase (n-C18:0), EC 2.3.1.51
   1-octadecanoyl-sn-glycerol 3-phosphate + Octadecanoyl-ACP (n-C18:0ACP) => Acyl carrier protein + 1,2-dioctadecanoyl-sn-glycerol 3-phosphate  (cytosol)
   Genes: WP_038994094.1 or WP_038997611.1 or WP_038997886.1

49. CDP-diacylglycerol synthetase (n-C18:0), EC 2.7.7.41
   CTP + H+ + 1,2-dioctadecanoyl-sn-glycerol 3-phosphate => CDP-1,2-dioctadecanoylglycerol + Diphosphate  (cytosol)
   Genes: WP_038996740.1 or WP_038997296.1

50. Phosphatidylglycerol synthase (n-C18:0), EC 2.7.8.5
   CDP-1,2-dioctadecanoylglycerol + Glycerol 3-phosphate => CMP + H+ + Phosphatidylglycerophosphate (dioctadecanoyl, n-C18:0)  (cytosol)
   Genes: WP_038995609.1

51. Phosphatidylglycerol phosphate phosphatase (n-C18:0), EC 3.1.3.27
   H2O + Phosphatidylglycerophosphate (dioctadecanoyl, n-C18:0) => Phosphatidylglycerol (dioctadecanoyl, n-C18:0) + Phosphate  (cytosol)
   Genes: WP_038998532.1

52. Phosphatidylserine syntase (n-C18:0), EC 2.7.8.8
   CDP-1,2-dioctadecanoylglycerol + L-Serine => CMP + H+ + Phosphatidylserine (dioctadecanoyl, n-C18:0)  (cytosol)
   Genes: WP_010223018.1

53. Phosphatidylserine decarboxylase (n-C18:0), EC 4.1.1.65
   H+ + Phosphatidylserine (dioctadecanoyl, n-C18:0) => CO2 + Phosphatidylethanolamine (dioctadecanoyl, n-C18:0)  (cytosol)
   Genes: WP_038997462.1

54. Phosphatidate phosphatase (n-C18:0)
   H2O + 1,2-dioctadecanoyl-sn-glycerol 3-phosphate => 1,2-Diacyl-sn-glycerol (dioctadecanoyl, n-C18:0) + Phosphate  (cytosol)

55. Diacylglycerol kinase (n-C18:0)
   1,2-Diacyl-sn-glycerol (dioctadecanoyl, n-C18:0) + ATP => ADP + H+ + 1,2-dioctadecanoyl-sn-glycerol 3-phosphate  (cytosol)
   Genes: WP_038996675.1

56. Acyl-(acyl carrier protein):phosphate acyltransferase (C18:1)
   H+ + Cis-octadec-11-enoyl-[acyl-carrier protein] (n-C18:1) + Phosphate => Acyl carrier protein + Octadecanoyl-phosphate (n-C18:1)  (cytosol)
   Genes: WP_003175607.1 and WP_080764696.1

57. Acyl-phosphate:glycerol-3-phosphate acyltransferase (C18:1)
   Glycerol 3-phosphate + Octadecanoyl-phosphate (n-C18:1) => 1-octadec-11-enoyl-sn-glycerol 3-phosphate + H+ + Phosphate  (cytosol)
   Genes: WP_095163108.1

58. 1-octadec-7-enoyl-sn-glycerol 3-phosphate O-acyltransferase (n-C18:1), EC 2.3.1.51
   1-octadec-11-enoyl-sn-glycerol 3-phosphate + Cis-octadec-11-enoyl-[acyl-carrier protein] (n-C18:1) => Acyl carrier protein + 1,2-dioctadec-11-enoyl-sn-glycerol 3-phosphate  (cytosol)
   Genes: WP_038994094.1 or WP_038997611.1 or WP_038997886.1

59. CDP-diacylglycerol synthetase (n-C18:1), EC 2.7.7.41
   CTP + H+ + 1,2-dioctadec-11-enoyl-sn-glycerol 3-phosphate => CDP-1,2-dioctadec-11-enoylglycerol + Diphosphate  (cytosol)
   Genes: WP_038996740.1 or WP_038997296.1

60. Phosphatidylglycerol synthase (n-C18:1), EC 2.7.8.5
   CDP-1,2-dioctadec-11-enoylglycerol + Glycerol 3-phosphate => CMP + H+ + Phosphatidylglycerophosphate (dioctadec-11-enoyl, n-C18:1)  (cytosol)
   Genes: WP_038995609.1

61. Phosphatidylglycerol phosphate phosphatase (n-C18:1), EC 3.1.3.27
   H2O + Phosphatidylglycerophosphate (dioctadec-11-enoyl, n-C18:1) => Phosphatidylglycerol (dioctadec-11-enoyl, n-C18:1) + Phosphate  (cytosol)
   Genes: WP_038998532.1

62. Phosphatidylserine syntase (n-C18:1), EC 2.7.8.8
   CDP-1,2-dioctadec-11-enoylglycerol + L-Serine => CMP + H+ + Phosphatidylserine (dioctadec-11-enoyl, n-C18:1)  (cytosol)
   Genes: WP_010223018.1

63. Phosphatidylserine decarboxylase (n-C18:1), EC 4.1.1.65
   H+ + Phosphatidylserine (dioctadec-11-enoyl, n-C18:1) => CO2 + Phosphatidylethanolamine (dioctadec-11-enoyl, n-C18:1)  (cytosol)
   Genes: WP_038997462.1

64. Diacylglycerol kinase (n-C16:0), EC 2.7.1.107
   1,2-Diacyl-sn-glycerol (dihexadecanoyl, n-C16:0) + ATP => ADP + H+ + 1,2-dihexadecanoyl-sn-glycerol 3-phosphate  (cytosol)
   Genes: WP_038996675.1

65. Diacylglycerol kinase (n-C16:1)
   1,2-Diacyl-sn-glycerol (dihexadec-9-enoyl, n-C16:1) + ATP => ADP + H+ + 1,2-dihexadec-9-enoyl-sn-glycerol 3-phosphate  (cytosol)
   Genes: WP_038996675.1

66. Diacylglycerol kinase (n-C18:1)
   1,2-Diacyl-sn-glycerol (dioctadec-11-enoyl, n-C18:1) + ATP => ADP + H+ + 1,2-dioctadec-11-enoyl-sn-glycerol 3-phosphate  (cytosol)
   Genes: WP_038996675.1

67. Glycerophosphodiester phosphodiesterase (Glycerophosphoglycerol), EC 3.1.4.46
   Glycerophosphoglycerol + H2O => Glycerol + Glycerol 3-phosphate + H+  (cytosol)
   Genes: WP_038994356.1 or WP_038999006.1

68. Glycerol-3-phosphate acyltransferase (C12:0), EC 2.3.1.15
   Dodecanoyl-ACP (n-C12:0ACP) + Glycerol 3-phosphate => 1-dodecanoyl-sn-glycerol 3-phosphate + Acyl carrier protein  (cytosol)
   Genes: WP_038996761.1

69. Glycerol-3-phosphate acyltransferase (C16:0), EC 2.3.1.15
   Glycerol 3-phosphate + Palmitoyl-ACP (n-C16:0ACP) => 1-hexadecanoyl-sn-glycerol 3-phosphate + Acyl carrier protein  (cytosol)
   Genes: WP_038996761.1

70. Glycerol-3-phosphate acyltransferase (C16:1), EC 2.3.1.15
   Glycerol 3-phosphate + Cis-hexadec-9-enoyl-[acyl-carrier protein] (n-C16:1) => 1-hexadec-9-enoyl-sn-glycerol 3-phosphate + Acyl carrier protein  (cytosol)
   Genes: WP_038996761.1

71. Glycerol-3-phosphate acyltransferase (C18:0), EC 2.3.1.15
   Glycerol 3-phosphate + Octadecanoyl-ACP (n-C18:0ACP) => 1-octadecanoyl-sn-glycerol 3-phosphate + Acyl carrier protein  (cytosol)
   Genes: WP_038996761.1

72. Glycerol-3-phosphate acyltransferase (C18:1), EC 2.3.1.15
   Glycerol 3-phosphate + Cis-octadec-11-enoyl-[acyl-carrier protein] (n-C18:1) => 1-octadec-11-enoyl-sn-glycerol 3-phosphate + Acyl carrier protein  (cytosol)
   Genes: WP_038996761.1

73. Glycerol-3-phosphate dehydrogenase (NAD), EC 1.1.1.94
   Glycerol 3-phosphate + Nicotinamide adenine dinucleotide <=> Dihydroxyacetone phosphate + H+ + Nicotinamide adenine dinucleotide - reduced  (cytosol)
   Genes: WP_038994237.1

74. Lysophospholipase L2 (2-acylglycerophosphoethanolamine, n-C16:0), EC 3.1.1.5
   2-Acyl-sn-glycero-3-phosphoethanolamine (n-C16:0) + H2O => Sn-Glycero-3-phosphoethanolamine + H+ + Hexadecanoate (n-C16:0)  (cytosol)
   Genes: WP_038996532.1

75. Glycerophosphodiester phosphodiesterase (Glycerophosphoethanolamine), EC 3.1.4.46
   Sn-Glycero-3-phosphoethanolamine + H2O => Ethanolamine + Glycerol 3-phosphate + H+  (cytosol)
   Genes: WP_038994356.1 or WP_038999006.1

76. 2-acyl-glycerophospho-ethanolamine acyltransferase (n-C16:0), EC 2.3.1.40
   2-Acyl-sn-glycero-3-phosphoethanolamine (n-C16:0) + ATP + Hexadecanoate (n-C16:0) => AMP + Phosphatidylethanolamine (dihexadecanoyl, n-C16:0) + Diphosphate  (cytosol)
   Genes: WP_038993956.1 or WP_038997295.1

77. Lysophospholipase L2 (2-acylglycerophosphoethanolamine, n-C18:0), EC 3.1.1.5
   2-Acyl-sn-glycero-3-phosphoethanolamine (n-C18:0) + H2O => Sn-Glycero-3-phosphoethanolamine + H+ + Octadecanoate (n-C18:0)  (cytosol)
   Genes: WP_038996532.1

78. 2-acyl-glycerophospho-ethanolamine acyltransferase (n-C18:0), EC 2.3.1.40
   2-Acyl-sn-glycero-3-phosphoethanolamine (n-C18:0) + ATP + Octadecanoate (n-C18:0) => AMP + Phosphatidylethanolamine (dioctadecanoyl, n-C18:0) + Diphosphate  (cytosol)
   Genes: WP_038993956.1 or WP_038997295.1

79. Phosphatidylglycerol phosphate phosphatase (periplasm, n-C14:0), EC 3.1.3.27
   H2O + Phosphatidylglycerophosphate (didodecanoyl, n-C12:0) => Phosphatidylglycerol (didodecanoyl, n-C12:0) + Phosphate  (periplasm)
   Genes: WP_038998532.1

80. Cardiolipin synthase (periplasmic, n-C12:0)
   2 Phosphatidylglycerol (didodecanoyl, n-C12:0) <=> Cardiolipin (tetradodecanoyl, n-C12:0) + Glycerol  (periplasm)
   Genes: WP_038997946.1 or WP_038998042.1 or WP_038998928.1 or WP_080764726.1

81. Cardiolipin hydrolase (periplasm, n-C12:0)
   Cardiolipin (tetradodecanoyl, n-C12:0) + H2O => H+ + 1,2-didodecanoyl-sn-glycerol 3-phosphate + Phosphatidylglycerol (didodecanoyl, n-C12:0)  (periplasm)

82. Phospholipase A2 (phosphatidate, n-C12:0) (periplasm), EC 3.1.1.4
   H2O + 1,2-didodecanoyl-sn-glycerol 3-phosphate => 1-dodecanoyl-sn-glycerol 3-phosphate + Dodecanoate (n-C12:0) + H+  (periplasm)

83. Lysophospholipase L1 (2-acylglycerophosphotidate, n-C12:0) (periplasm), EC 3.1.1.5
   1-dodecanoyl-sn-glycerol 3-phosphate + H2O => Dodecanoate (n-C12:0) + Glycerol 3-phosphate + H+  (periplasm)
   Genes: WP_038994448.1

84. Cardiolipin synthase (periplasmic, n-C16:0)
   2 Phosphatidylglycerol (dihexadecanoyl, n-C16:0) <=> Cardiolipin (tetrahexadecanoyl, n-C16:0) + Glycerol  (periplasm)
   Genes: WP_038997946.1 or WP_038998042.1 or WP_038998928.1 or WP_080764726.1

85. Cardiolipin hydrolase (periplasm, n-C16:0)
   Cardiolipin (tetrahexadecanoyl, n-C16:0) + H2O => H+ + 1,2-dihexadecanoyl-sn-glycerol 3-phosphate + Phosphatidylglycerol (dihexadecanoyl, n-C16:0)  (periplasm)

86. Phospholipase A2 (phosphatidate, n-C16:0) (periplasm), EC 3.1.1.4
   H2O + 1,2-dihexadecanoyl-sn-glycerol 3-phosphate => 1-hexadecanoyl-sn-glycerol 3-phosphate + H+ + Hexadecanoate (n-C16:0)  (periplasm)

87. Lysophospholipase L1 (2-acylglycerophosphotidate, n-C16:0) (periplasm), EC 3.1.1.5
   1-hexadecanoyl-sn-glycerol 3-phosphate + H2O => Glycerol 3-phosphate + H+ + Hexadecanoate (n-C16:0)  (periplasm)
   Genes: WP_038994448.1

88. Cardiolipin synthase (periplasmic, n-C16:1)
   2 Phosphatidylglycerol (dihexadec-9-enoyl, n-C16:1) <=> Cardiolipin (tetrahexadec-9-enoyl, n-C16:1) + Glycerol  (periplasm)
   Genes: WP_038997946.1 or WP_038998042.1 or WP_038998928.1 or WP_080764726.1

89. Cardiolipin hydrolase (periplasm, n-C16:1)
   Cardiolipin (tetrahexadec-9-enoyl, n-C16:1) + H2O => H+ + 1,2-dihexadec-9-enoyl-sn-glycerol 3-phosphate + Phosphatidylglycerol (dihexadec-9-enoyl, n-C16:1)  (periplasm)

90. Phospholipase A2 (phosphatidate, n-C16:1) (periplasm)
   H2O + 1,2-dihexadec-9-enoyl-sn-glycerol 3-phosphate => 1-hexadec-9-enoyl-sn-glycerol 3-phosphate + H+ + Hexadecenoate (n-C16:1)  (periplasm)

91. Lysophospholipase L1 (2-acylglycerophosphotidate, n-C16:1) (periplasm)
   1-hexadec-9-enoyl-sn-glycerol 3-phosphate + H2O => Glycerol 3-phosphate + H+ + Hexadecenoate (n-C16:1)  (periplasm)
   Genes: WP_038994448.1

92. Cardiolipin synthase (periplasmic, n-C18:0)
   2 Phosphatidylglycerol (dioctadecanoyl, n-C18:0) <=> Cardiolipin (tetraoctadecanoyl, n-C18:0) + Glycerol  (periplasm)
   Genes: WP_038997946.1 or WP_038998042.1 or WP_038998928.1 or WP_080764726.1

93. Cardiolipin hydrolase (periplasm, n-C18:0)
   Cardiolipin (tetraoctadecanoyl, n-C18:0) + H2O => H+ + 1,2-dioctadecanoyl-sn-glycerol 3-phosphate + Phosphatidylglycerol (dioctadecanoyl, n-C18:0)  (periplasm)

94. Phospholipase A2 (phosphatidate, n-C18:0) (periplasm), EC 3.1.1.4
   H2O + 1,2-dioctadecanoyl-sn-glycerol 3-phosphate => 1-octadecanoyl-sn-glycerol 3-phosphate + H+ + Octadecanoate (n-C18:0)  (periplasm)

95. Lysophospholipase L1 (2-acylglycerophosphotidate, n-C18:0) (periplasm), EC 3.1.1.5
   1-octadecanoyl-sn-glycerol 3-phosphate + H2O => Glycerol 3-phosphate + H+ + Octadecanoate (n-C18:0)  (periplasm)
   Genes: WP_038994448.1

96. Cardiolipin synthase (periplasmic, n-C18:1)
   2 Phosphatidylglycerol (dioctadec-11-enoyl, n-C18:1) <=> Cardiolipin (tetraoctadec-11-enoyl, n-C18:1) + Glycerol  (periplasm)
   Genes: WP_038997946.1 or WP_038998042.1 or WP_038998928.1 or WP_080764726.1

97. Cardiolipin hydrolase (periplasm, n-C18:1)
   Cardiolipin (tetraoctadec-11-enoyl, n-C18:1) + H2O => H+ + 1,2-dioctadec-11-enoyl-sn-glycerol 3-phosphate + Phosphatidylglycerol (dioctadec-11-enoyl, n-C18:1)  (periplasm)

98. Phospholipase A2 (phosphatidate, n-C18:1) (periplasm)
   H2O + 1,2-dioctadec-11-enoyl-sn-glycerol 3-phosphate => 1-octadec-11-enoyl-sn-glycerol 3-phosphate + H+ + Octadecenoate (n-C18:1)  (periplasm)

99. Lysophospholipase L1 (2-acylglycerophosphotidate, n-C18:1) (periplasm)
   1-octadec-11-enoyl-sn-glycerol 3-phosphate + H2O => Glycerol 3-phosphate + H+ + Octadecenoate (n-C18:1)  (periplasm)
   Genes: WP_038994448.1

100. Phosphatidylglycerol phosphate phosphatase (periplasm, n-C16:0), EC 3.1.3.27
   H2O + Phosphatidylglycerophosphate (dihexadecanoyl, n-C16:0) => Phosphatidylglycerol (dihexadecanoyl, n-C16:0) + Phosphate  (periplasm)
   Genes: WP_038998532.1

101. Phosphatidylglycerol phosphate phosphatase (periplasm, n-C16:1), EC 3.1.3.27
   H2O + Phosphatidylglycerophosphate (dihexadec-9-enoyl, n-C16:1) => Phosphatidylglycerol (dihexadec-9-enoyl, n-C16:1) + Phosphate  (periplasm)
   Genes: WP_038998532.1

102. Phosphatidylglycerol phosphate phosphatase (periplasm, n-C18:0), EC 3.1.3.27
   H2O + Phosphatidylglycerophosphate (dioctadecanoyl, n-C18:0) => Phosphatidylglycerol (dioctadecanoyl, n-C18:0) + Phosphate  (periplasm)
   Genes: WP_038998532.1

103. Phosphatidylglycerol phosphate phosphatase (periplasm, n-C18:1), EC 3.1.3.27
   H2O + Phosphatidylglycerophosphate (dioctadec-11-enoyl, n-C18:1) => Phosphatidylglycerol (dioctadec-11-enoyl, n-C18:1) + Phosphate  (periplasm)
   Genes: WP_038998532.1

104. Phospholipase A1 (phosphatidylethanolamine, n-C14:0) (periplasm)
   H2O + Phosphatidylethanolamine (ditetradecanoyl, n-C14:0) => 2-Acyl-sn-glycero-3-phosphoethanolamine (n-C14:0) + H+ + Tetradecanoate (n-C14:0)  (periplasm)

105. Phospholipase A1 (phosphatidylethanolamine, n-C14:1) (periplasm)
   H2O + Phosphatidylethanolamine (ditetradec-7-enoyl, n-C14:1) => 2-Acyl-sn-glycero-3-phosphoethanolamine (n-C14:1) + H+ + Tetradecenoate (n-C14:1)  (periplasm)

106. Phospholipase A1 (phosphatidylglycerol, n-C14:1) (periplasm)
   H2O + Phosphatidylglycerol (ditetradec-7-enoyl, n-C14:1) => 2-Acyl-sn-glycero-3-phosphoglycerol (n-C14:1) + H+ + Tetradecenoate (n-C14:1)  (periplasm)

107. Phospholipase A2 (phosphatidate, n-C14:0) (periplasm), EC 3.1.1.4
   H2O + 1,2-ditetradecanoyl-sn-glycerol 3-phosphate => 1-tetradecanoyl-sn-glycerol 3-phosphate + H+ + Tetradecanoate (n-C14:0)  (periplasm)

108. Lysophospholipase L1 (2-acylglycerophosphotidate, n-C14:0) (periplasm), EC 3.1.1.5
   1-tetradecanoyl-sn-glycerol 3-phosphate + H2O => Glycerol 3-phosphate + H+ + Tetradecanoate (n-C14:0)  (periplasm)
   Genes: WP_038994448.1

109. Phospholipase A2 (phosphatidate, n-C14:1) (periplasm), EC 3.1.1.4
   H2O + 1,2-ditetradec-7-enoyl-sn-glycerol 3-phosphate => 1-tetradec-7-enoyl-sn-glycerol 3-phosphate + H+ + Tetradecenoate (n-C14:1)  (periplasm)

110. Lysophospholipase L1 (2-acylglycerophosphotidate, n-C14:1) (periplasm), EC 3.1.1.5
   1-tetradec-7-enoyl-sn-glycerol 3-phosphate + H2O => Glycerol 3-phosphate + H+ + Tetradecenoate (n-C14:1)  (periplasm)
   Genes: WP_038994448.1

111. Phospholipase A2 (phosphatidylethanolamine, n-C12:0) (periplasm)
   H2O + Phosphatidylethanolamine (didodecanoyl, n-C12:0) => 1-Acyl-sn-glycero-3-phosphoethanolamine (n-C12:0) + Dodecanoate (n-C12:0) + H+  (periplasm)

112. Lysophospholipase L1 (2-acylglycerophosphoethanolamine, n-C12:0) (periplasm)
   1-Acyl-sn-glycero-3-phosphoethanolamine (n-C12:0) + H2O => Dodecanoate (n-C12:0) + Sn-Glycero-3-phosphoethanolamine + H+  (periplasm)
   Genes: WP_038994448.1

113. Phospholipase A2 (phosphatidylethanolamine, n-C16:0) (periplasm)
   H2O + Phosphatidylethanolamine (dihexadecanoyl, n-C16:0) => 1-Acyl-sn-glycero-3-phosphoethanolamine (n-C16:0) + H+ + Hexadecanoate (n-C16:0)  (periplasm)

114. Lysophospholipase L1 (2-acylglycerophosphoethanolamine, n-C16:0) (periplasm)
   1-Acyl-sn-glycero-3-phosphoethanolamine (n-C16:0) + H2O => Sn-Glycero-3-phosphoethanolamine + H+ + Hexadecanoate (n-C16:0)  (periplasm)
   Genes: WP_038994448.1

115. Phospholipase A2 (phosphatidylethanolamine, n-C18:0) (periplasm)
   H2O + Phosphatidylethanolamine (dioctadecanoyl, n-C18:0) => 1-Acyl-sn-glycero-3-phosphoethanolamine (n-C18:0) + H+ + Octadecanoate (n-C18:0)  (periplasm)

116. Lysophospholipase L1 (2-acylglycerophosphoethanolamine, n-C18:0) (periplasm)
   1-Acyl-sn-glycero-3-phosphoethanolamine (n-C18:0) + H2O => Sn-Glycero-3-phosphoethanolamine + H+ + Octadecanoate (n-C18:0)  (periplasm)
   Genes: WP_038994448.1

117. Phospholipase A2 (phosphatidylglycerol, n-C14:0) (periplasm)
   H2O + Phosphatidylglycerol (ditetradecanoyl, n-C14:0) => 1-Acyl-sn-glycero-3-phosphoglycerol (n-C14:0) + H+ + Tetradecanoate (n-C14:0)  (periplasm)

118. Lysophospholipase L1 (2-acylglycerophosphoglycerol, n-C14:0) (periplasm)
   1-Acyl-sn-glycero-3-phosphoglycerol (n-C14:0) + H2O => Glycerophosphoglycerol + H+ + Tetradecanoate (n-C14:0)  (periplasm)
   Genes: WP_038994448.1